Glycine, serine, alanine, and threonine metabolism in Salmonella enterica subsp enterica serovar Thompson str 2010K 1863
Subsystem of AGORA2 Salmonella enterica subsp enterica serovar Thompson str 2010K 1863, a genome-scale metabolic model of Salmonella enterica subsp enterica serovar Thompson str 2010K 1863, version 2.01. It holds 18 reactions and 25 genes.

- L-aspartate + ATP → 4-Phospho-L-aspartate + ADP in the cytosol. aspartate kinase, irreversible, encoded by 1235460.3.3036.peg or 1235460.3.3920.peg or 1235460.3.4553.peg.
- L-Aspartate 4-semialdehyde + Nicotinamide adenine dinucleotide phosphate + hydrogenphosphate ⇌ 4-Phospho-L-aspartate + proton + Nicotinamide adenine dinucleotide phosphate - reduced in the cytosol. aspartate-semialdehyde dehydrogenase (EC 1.2.1.11), encoded by 1235460.3.128_2.peg.
- Choline sulfate + Water → Choline + proton + sulfate in the cytosol. Choline sulfate sulfohydrolase (EC 3.1.6.6), encoded by C764_RS0122200.
- L-homoserine + Nicotinamide adenine dinucleotide ⇌ L-Aspartate 4-semialdehyde + proton + Nicotinamide adenine dinucleotide - reduced in the cytosol. homoserine dehydrogenase (NADH) (EC 1.1.1.3), encoded by 1235460.3.3920_1.peg or 1235460.3.4553_1.peg.
- L-homoserine + Nicotinamide adenine dinucleotide phosphate ⇌ L-Aspartate 4-semialdehyde + proton + Nicotinamide adenine dinucleotide phosphate - reduced in the cytosol. homoserine dehydrogenase (NADPH) (EC 1.1.1.3), encoded by 1235460.3.3920.peg or 1235460.3.4553.peg.
- ATP + L-homoserine → ADP + proton + O-phosphonato-L-homoserine(2-) in the cytosol. homoserine kinase (EC 2.7.1.39), encoded by 1235460.3.3919_6.peg.
- Water + O-phosphonato-L-homoserine(2-) → hydrogenphosphate + L-threonine in the cytosol. Threonine Synthase (EC 4.2.3.1), encoded by 1235460.3.3918.peg.
- L-threonine → Acetaldehyde + Glycine in the cytosol. Threonine aldolase, encoded by 1235460.3.2326.peg.
- Glycine + proton + Lipoylprotein → S-Aminomethyldihydrolipoylprotein + Carbon dioxide in the cytosol. glycine-cleavage complex (EC 1.4.4.2), encoded by C764_RS0104710.
- S-Aminomethyldihydrolipoylprotein + 5,6,7,8-Tetrahydrofolate → Dihydrolipolprotein + 5,10-Methylenetetrahydrofolate + Ammonium in the cytosol. glycine cleavage complex (EC 2.1.2.10), encoded by C764_RS0104700 and C764_RS0104705.
- Dihydrolipolprotein + Nicotinamide adenine dinucleotide → proton + Lipoylprotein + Nicotinamide adenine dinucleotide - reduced in the cytosol. glycine-cleavage complex (EC 1.8.1.4), encoded by (C764_RS0104710 and C764_RS0104705) or (unknown gene and C764_RS0104705 and unknown gene).
- L-serine + 5,6,7,8-Tetrahydrofolate ⇌ Glycine + Water + 5,10-Methylenetetrahydrofolate in the cytosol. Glycine Hydroxymethyltransferase, Reversible (EC 2.1.2.1), encoded by 1235460.3.2860.peg.
- Acetyl-CoA + Glycine → L-2-amino-3-oxobutanoic acid + Coenzyme A in the cytosol. glycine C-acetyltransferase irreversible, encoded by 1235460.3.4157_4.peg.
- Nicotinamide adenine dinucleotide + L-threonine → L-2-amino-3-oxobutanoic acid + proton + Nicotinamide adenine dinucleotide - reduced in the cytosol. L-threonine dehydrogenase (EC 1.1.1.103), encoded by 1235460.3.4156.peg.
- L-threonine → 2-Oxobutanoate + Ammonium in the cytosol. L-Threonine Deaminase (EC 4.3.1.19), encoded by 1235460.3.1626_1.peg or 1235460.3.3257_3.peg or 1235460.3.656_2.peg.
- 3-phosphonatooxypyruvate(3-) + L-glutamate → 2-Oxoglutarate + O-Phospho-L-serine in the cytosol. Phosphoserine Transaminase (EC 2.6.1.52), encoded by 1235460.3.1598_2.peg.
- Water + O-Phospho-L-serine → hydrogenphosphate + L-serine in the cytosol. Phosphoserine Phosphatase (L-Serine) (EC 3.1.3.3), encoded by 1235460.3.2033_4.peg or 1235460.3.2034_4.peg or 1235460.3.2845_6.peg or 1235460.3.2996_4.peg.
- D-serine → Ammonium + Pyruvate in the cytosol. d_Serine deaminase (EC 4.3.1.18), encoded by C764_RS0115900.

Genes: 1235460.3.128_2.peg, 1235460.3.3036.peg, 1235460.3.3920.peg, 1235460.3.4553.peg, C764_RS0122200, C764_RS0104710, C764_RS0104700, C764_RS0104705, 1235460.3.2860.peg, 1235460.3.4157_4.peg, 1235460.3.3920_1.peg, 1235460.3.4553_1.peg, 1235460.3.3919_6.peg, 1235460.3.1598_2.peg, 1235460.3.2033_4.peg, 1235460.3.2034_4.peg, 1235460.3.2845_6.peg, 1235460.3.2996_4.peg, C764_RS0115900, 1235460.3.2326.peg, 1235460.3.4156.peg, 1235460.3.1626_1.peg, 1235460.3.3257_3.peg, 1235460.3.656_2.peg, 1235460.3.3918.peg